1121333.3 (emmamglass/ProbioticsAndWomensHealth): beta-Alanine metabolism
Organism: Thomasclavelia saccharogumia DSM 17460
5 reactions and 5 genes.
The model file names no subsystems; reactions are grouped by the subsystem or pathway that their identifiers have in BiGG, VMH, KEGG or MetaCyc, so a group may be only a fragment of its pathway.
Identifiers like csb:CLSA_c15210 are KEGG genes, often of other species, which seem to stand in for this genome's matching genes.

reaction | equation | compartment | EC | gene rule | PMID
rxn31895_c: 3-aminopropanal:NAD+ oxidoreductase | 3-Aminopropanal + H2O + NAD <-> beta-Alanine + NADH + 2 H+ | cytosol | 1.2.1.-, 1.2.1.19, 1.2.1.3 | csb:CLSA_c15210 | -
rxn35352_c: Pantoate:Beta-Alanine Ligase (Amp-Forming) | ATP + beta-Alanine + Pantoate -> PPi + AMP + 2 H+ + PAN | cytosol | 6.3.2.1 | rto:RTO_02640 | -
rxn00346_c: L-Aspartate 1-Carboxy-Lyase (Beta-Alanine-Forming) | L-Aspartate + H+ -> beta-Alanine + CO2 | cytosol | 4.1.1.11, 4.1.1.15 | rum:CK1_24080 | -
rxn32064_c: 3-Hydroxypropionyl-CoA hydro-lyase | 3-Hydroxypropanoyl-CoA <-> H2O + Acrylyl-CoA | cytosol | 4.2.1.116, 4.2.1.17 | dex:HWD60_13890 | -
rxn32155_c: Propanoyl-Coa:(Acceptor) 2,3-Oxidoreductase | Acrylyl-CoA + FADH2 -> FAD + Propionyl-CoA | cytosol | 1.3.99.3 | dalk:DSCA_58830 | -

Genes: csb:CLSA_c15210, dalk:DSCA_58830, rum:CK1_24080, rto:RTO_02640, dex:HWD60_13890